One subsystem of AGORA2 Campylobacter curvus 525 92, a genome-scale metabolic model of Campylobacter curvus 525 92, version 2.01: 4 reactions and 3 genes.

- Dimethylallyl diphosphate + Isopentenyl diphosphate -> Geranyl diphosphate + Diphosphate in the cytosol. Dimethylallyltranstransferase (EC 2.5.1.1), encoded by (360105.10.peg.1158 or 360105.10.peg.1931) and (360105.10.peg.1158 or 360105.10.peg.1931) and (360105.10.peg.1158 or 360105.10.peg.1931) and (360105.10.peg.1158 or 360105.10.peg.1931).
- Geranyl diphosphate + Isopentenyl diphosphate -> Farnesyl diphosphate + Diphosphate in the cytosol. Geranyltranstransferase (EC 2.5.1.10), encoded by (360105.10.peg.1158 or 360105.10.peg.1931) and (360105.10.peg.1158 or 360105.10.peg.1931) and (360105.10.peg.1158 or 360105.10.peg.1931) and (360105.10.peg.1158 or 360105.10.peg.1931).
- Farnesyl diphosphate + Isopentenyl diphosphate -> 2-trans,6-trans,10-trans-geranylgeranyl diphosphate(3-) + Diphosphate in the cytosol. Farnesyltranstransferase (EC 2.5.1.29), encoded by (360105.10.peg.1158 or 360105.10.peg.1931) or (360105.10.peg.1158 or 360105.10.peg.1931).
- Farnesyl diphosphate + Isopentenyl diphosphate -> Diphosphate + trans,trans,cis-Geranylgeranyl diphosphate in the cytosol. Farnesyltranstransferase (Trans, Trans, Cis-Geranylgeranyl Diphosphate-Generating) (EC 2.5.1.-), encoded by 360105.10.peg.893.

Genes: 360105.10.peg.1158, 360105.10.peg.1931, 360105.10.peg.893

Subsystem: Cholesterol metabolism